One subsystem of Achromobacter xylosoxidans GCA_001298915.1 (cristalzucsd/Achromobacter_xylosoxidans), a genome-scale metabolic model of Achromobacter xylosoxidans: 159 reactions and 31 genes (part 1 of 2).
The model file names no subsystems; reactions are grouped by the subsystem or pathway that their identifiers have in BiGG, VMH, KEGG or MetaCyc, so a group may be only a fragment of its pathway.

- Sn-Glycero-3-phosphocholine + H2O -> H+ + Glycerol 3-phosphate + Choline in the cytoplasm. Glycerophosphodiester phosphodiesterase (Glycerophosphocholine) (EC 3.1.4.46, 3.1.4.2), encoded by G_CUI78833__46__1. Rhea 16061, 16063; KEGG R01030; MetaNetX MNXR100410.
- Glycerol 3-phosphate + CDP-1,2-dioctadecanoylglycerol -> H+ + CMP + Phosphatidylglycerophosphate (dioctadecanoyl, n-C18:0) in the cytoplasm. Phosphatidylglycerol synthase (n-C18:0) (EC 2.7.8.5), encoded by G_CUJ27934__46__1. MetaNetX MNXR102595.
- H2O + Phosphatidylglycerophosphate (dioctadecanoyl, n-C18:0) -> Phosphate + Phosphatidylglycerol (dioctadecanoyl, n-C18:0) in the cytoplasm. Phosphatidylglycerol phosphate phosphatase (n-C18:0) (EC 3.1.3.27), encoded by G_CUI54968__46__1. MetaNetX MNXR102566.
- Glycerol 3-phosphate + Cis-tetradec-7-enoyl-[acyl-carrier protein] (n-C14:1) -> 1-tetradec-7-enoyl-sn-glycerol 3-phosphate + Acyl carrier protein in the cytoplasm. Glycerol-3-phosphate acyltransferase (C14:1) (EC 2.3.1.15), encoded by G_CUI34515__46__1. MetaNetX MNXR99856.
- Cis-tetradec-7-enoyl-[acyl-carrier protein] (n-C14:1) + 1-tetradec-7-enoyl-sn-glycerol 3-phosphate -> 1,2-ditetradec-7-enoyl-sn-glycerol 3-phosphate + Acyl carrier protein in the cytoplasm. 1-tetradec-7-enoyl-sn-glycerol 3-phosphate O-acyltransferase (n-C14:1) (EC 2.3.1.51), encoded by G_CUJ38602__46__1 or G_CUI43529__46__1. MetaNetX MNXR95560.
- H+ + 1,2-ditetradec-7-enoyl-sn-glycerol 3-phosphate + CTP -> CDP-1,2-ditetradec-7-enoylglycerol + Diphosphate in the cytoplasm. CDP-diacylglycerol synthetase (n-C14:1) (EC 2.7.7.41), encoded by G_CUI76260__46__1. MetaNetX MNXR97156.
- Glycerol 3-phosphate + CDP-1,2-ditetradec-7-enoylglycerol -> Phosphatidylglycerophosphate (ditetradec-7-enoyl, n-C14:1) + H+ + CMP in the cytoplasm. Phosphatidylglycerol synthase (n-C14:1), encoded by G_CUJ03390__46__1. MetaNetX MNXR102591.
- Phosphatidylglycerophosphate (ditetradec-7-enoyl, n-C14:1) + H2O -> Phosphate + Phosphatidylglycerol (ditetradec-7-enoyl, n-C14:1) in the cytoplasm. Phosphatidylglycerol phosphate phosphatase (n-C14:1), encoded by G_CUI54968__46__1. MetaNetX MNXR102562.
- L-Serine + CDP-1,2-ditetradec-7-enoylglycerol -> H+ + CMP + Phosphatidylserine (ditetradec-7-enoyl, n-C14:1) in the cytoplasm. Phosphatidylserine syntase (n-C14:1), encoded by G_CUI38820__46__1. MetaNetX MNXR103268.
- H+ + Phosphatidylserine (ditetradec-7-enoyl, n-C14:1) -> Phosphatidylethanolamine (ditetradec-7-enoyl, n-C14:1) + CO2 in the cytoplasm. Phosphatidylserine decarboxylase (n-C14:1), encoded by G_CUI80894__46__1. MetaNetX MNXR103231.
- Glycerol 3-phosphate + Cis-octadec-11-enoyl-[acyl-carrier protein] (n-C18:1) -> 1-octadec-11-enoyl-sn-glycerol 3-phosphate + Acyl carrier protein in the cytoplasm. Glycerol-3-phosphate acyltransferase (C18:1) (EC 2.3.1.15), encoded by G_CUI34515__46__1. MetaNetX MNXR99862.
- 1-octadec-11-enoyl-sn-glycerol 3-phosphate + Cis-octadec-11-enoyl-[acyl-carrier protein] (n-C18:1) -> 1,2-dioctadec-11-enoyl-sn-glycerol 3-phosphate + Acyl carrier protein in the cytoplasm. 1-octadec-7-enoyl-sn-glycerol 3-phosphate O-acyltransferase (n-C18:1) (EC 2.3.1.51), encoded by G_CUJ38602__46__1 or G_CUI43529__46__1. MetaNetX MNXR95567.
- H+ + 1,2-dioctadec-11-enoyl-sn-glycerol 3-phosphate + CTP -> Diphosphate + CDP-1,2-dioctadec-11-enoylglycerol in the cytoplasm. CDP-diacylglycerol synthetase (n-C18:1) (EC 2.7.7.41), encoded by G_CUI76260__46__1. MetaNetX MNXR97161.
- Glycerol 3-phosphate + CDP-1,2-dioctadec-11-enoylglycerol -> H+ + CMP + Phosphatidylglycerophosphate (dioctadec-11-enoyl, n-C18:1) in the cytoplasm. Phosphatidylglycerol synthase (n-C18:1) (EC 2.7.8.5), encoded by G_CUJ27934__46__1. MetaNetX MNXR102596.
- H2O + Phosphatidylglycerophosphate (dioctadec-11-enoyl, n-C18:1) -> Phosphate + Phosphatidylglycerol (dioctadec-11-enoyl, n-C18:1) in the cytoplasm. Phosphatidylglycerol phosphate phosphatase (n-C18:1) (EC 3.1.3.27), encoded by G_CUI54968__46__1. MetaNetX MNXR102567.
- 2 S-Adenosyl-L-methionine + Phosphatidylglycerol (dioctadec-11-enoyl, n-C18:1) -> 2 H+ + 2 S-Adenosyl-L-homocysteine + Cyclopropane phosphatidylglycerol (dioctadec-11,12-cyclo-anoyl, n-C18:0 cyclo) in the cytoplasm. Cyclopropane fatty acid synthase (Phosphatidylglycerol, n-C18:0) (EC 2.1.1.79), encoded by G_CUJ16435__46__1 or G_CUJ28666__46__1. MetaNetX MNXR96655.
- L-Serine + CDP-1,2-dioctadec-11-enoylglycerol -> H+ + Phosphatidylserine (dioctadec-11-enoyl, n-C18:1) + CMP in the cytoplasm. Phosphatidylserine syntase (n-C18:1) (EC 2.7.8.8), encoded by G_CUI38820__46__1. MetaNetX MNXR103272.
- H+ + Phosphatidylserine (dioctadec-11-enoyl, n-C18:1) -> Phosphatidylethanolamine (dioctadec-11-enoyl, n-C18:1) + CO2 in the cytoplasm. Phosphatidylserine decarboxylase (n-C18:1) (EC 4.1.1.65), encoded by G_CUI80894__46__1. MetaNetX MNXR103235.
- 2 S-Adenosyl-L-methionine + Phosphatidylethanolamine (dioctadec-11-enoyl, n-C18:1) -> 2 H+ + 2 S-Adenosyl-L-homocysteine + Cyclopropane phosphatidylethanolamine (dioctadec-11,12-cyclo-anoyl, n-C18:0 cyclo) in the cytoplasm. Cyclopropane fatty acid synthase (Phosphatidylethanolamine, n-C18:0) (EC 2.1.1.79), encoded by G_CUJ16435__46__1 or G_CUJ28666__46__1. MetaNetX MNXR96654.
- Glycerol 3-phosphate + Myristoyl-ACP (n-C14:0ACP) -> 1-tetradecanoyl-sn-glycerol 3-phosphate + Acyl carrier protein in the cytoplasm. Glycerol-3-phosphate acyltransferase (C14:0) (EC 2.3.1.15), encoded by G_CUI34603__46__1. MetaNetX MNXR99855.
- 1-tetradecanoyl-sn-glycerol 3-phosphate + Myristoyl-ACP (n-C14:0ACP) -> 1,2-ditetradecanoyl-sn-glycerol 3-phosphate + Acyl carrier protein in the cytoplasm. 1-tetradecanoyl-sn-glycerol 3-phosphate O-acyltransferase (n-C14:0) (EC 2.3.1.51), encoded by G_CUJ38602__46__1 or G_CUI43529__46__1. MetaNetX MNXR95559.
- H+ + CTP + 1,2-ditetradecanoyl-sn-glycerol 3-phosphate -> CDP-1,2-ditetradecanoylglycerol + Diphosphate in the cytoplasm. CDP-diacylglycerol synthetase (n-C14:0) (EC 2.7.7.41), encoded by G_CUI76260__46__1. MetaNetX MNXR97155.
- Glycerol 3-phosphate + CDP-1,2-ditetradecanoylglycerol -> H+ + Phosphatidylglycerophosphate (ditetradecanoyl, n-C14:0) + CMP in the cytoplasm. Phosphatidylglycerol synthase (n-C14:0), encoded by G_CUJ27934__46__1. MetaNetX MNXR102590.
- Phosphatidylglycerophosphate (ditetradecanoyl, n-C14:0) + H2O -> Phosphate + Phosphatidylglycerol (ditetradecanoyl, n-C14:0) in the cytoplasm. Phosphatidylglycerol phosphate phosphatase (n-C14:0), encoded by G_CUI54968__46__1. MetaNetX MNXR102561.
- Glycerol 3-phosphate + Palmitoyl-ACP (n-C16:0ACP) -> 1-hexadecanoyl-sn-glycerol 3-phosphate + Acyl carrier protein in the cytoplasm. Glycerol-3-phosphate acyltransferase (C16:0) (EC 2.3.1.15), encoded by G_CUI34515__46__1. MetaNetX MNXR99857.
- 1-hexadecanoyl-sn-glycerol 3-phosphate + Palmitoyl-ACP (n-C16:0ACP) -> 1,2-dihexadecanoyl-sn-glycerol 3-phosphate + Acyl carrier protein in the cytoplasm. 1-hexadecanoyl-sn-glycerol 3-phosphate O-acyltransferase (n-C16:0) (EC 2.3.1.51), encoded by G_CUJ38602__46__1 or G_CUI43529__46__1. MetaNetX MNXR95561.
- 1,2-dihexadecanoyl-sn-glycerol 3-phosphate + H+ + CTP -> Diphosphate + CDP-1,2-dihexadecanoylglycerol in the cytoplasm. CDP-diacylglycerol synthetase (n-C16:0) (EC 2.7.7.41), encoded by G_CUI76260__46__1. MetaNetX MNXR97157.
- Glycerol 3-phosphate + CDP-1,2-dihexadecanoylglycerol -> H+ + Phosphatidylglycerophosphate (dihexadecanoyl, n-C16:0) + CMP in the cytoplasm. Phosphatidylglycerol synthase (n-C16:0) (EC 2.7.8.5), encoded by G_CUJ27934__46__1. MetaNetX MNXR102592.
- Phosphatidylglycerophosphate (dihexadecanoyl, n-C16:0) + H2O -> Phosphate + Phosphatidylglycerol (dihexadecanoyl, n-C16:0) in the cytoplasm. Phosphatidylglycerol phosphate phosphatase (n-C16:0) (EC 3.1.3.27), encoded by G_CUI54968__46__1. MetaNetX MNXR102563.
- L-Serine + CDP-1,2-dihexadecanoylglycerol -> H+ + Phosphatidylserine (dihexadecanoyl, n-C16:0) + CMP in the cytoplasm. Phosphatidylserine syntase (n-C16:0) (EC 2.7.8.8), encoded by G_CUI38820__46__1. MetaNetX MNXR103269.
- H+ + Phosphatidylserine (dihexadecanoyl, n-C16:0) -> Phosphatidylethanolamine (dihexadecanoyl, n-C16:0) + CO2 in the cytoplasm. Phosphatidylserine decarboxylase (n-C16:0) (EC 4.1.1.65), encoded by G_CUI80894__46__1. MetaNetX MNXR103232.
- Glycerol 3-phosphate + Cis-hexadec-9-enoyl-[acyl-carrier protein] (n-C16:1) -> 1-hexadec-9-enoyl-sn-glycerol 3-phosphate + Acyl carrier protein in the cytoplasm. Glycerol-3-phosphate acyltransferase (C16:1) (EC 2.3.1.15), encoded by G_CUI34515__46__1. MetaNetX MNXR99859.
- Cis-hexadec-9-enoyl-[acyl-carrier protein] (n-C16:1) + 1-hexadec-9-enoyl-sn-glycerol 3-phosphate -> 1,2-dihexadec-9-enoyl-sn-glycerol 3-phosphate + Acyl carrier protein in the cytoplasm. 1-hexadec-7-enoyl-sn-glycerol 3-phosphate O-acyltransferase (n-C16:1) (EC 2.3.1.51), encoded by G_CUJ38602__46__1 or G_CUI43529__46__1. MetaNetX MNXR95564.
- H+ + CTP + 1,2-dihexadec-9-enoyl-sn-glycerol 3-phosphate -> CDP-1,2-dihexadec-9-enoylglycerol + Diphosphate in the cytoplasm. CDP-diacylglycerol synthetase (n-C16:1) (EC 2.7.7.41), encoded by G_CUI76260__46__1. MetaNetX MNXR97159.
- CDP-1,2-dihexadec-9-enoylglycerol + L-Serine -> H+ + Phosphatidylserine (dihexadec-9-enoyl, n-C16:1) + CMP in the cytoplasm. Phosphatidylserine syntase (n-C16:1) (EC 2.7.8.8), encoded by G_CUI38820__46__1. MetaNetX MNXR103270.
- H+ + Phosphatidylserine (dihexadec-9-enoyl, n-C16:1) -> Phosphatidylethanolamine (dihexadec-9enoyl, n-C16:1) + CO2 in the cytoplasm. Phosphatidylserine decarboxylase (n-C16:1) (EC 4.1.1.65), encoded by G_CUI80894__46__1. MetaNetX MNXR103233.
- 2 S-Adenosyl-L-methionine + Phosphatidylethanolamine (dihexadec-9enoyl, n-C16:1) -> 2 H+ + Cyclopropane phosphatidylethanolamine (dihexadec-9,10-cyclo-anoyl, n-C16:0 cyclo) + 2 S-Adenosyl-L-homocysteine in the cytoplasm. Cyclopropane fatty acid synthase (Phosphatidylethanolamine, n-C16:0) (EC 2.1.1.79), encoded by G_CUJ16435__46__1 or G_CUJ28666__46__1. MetaNetX MNXR96652.
- CDP-1,2-dihexadec-9-enoylglycerol + Glycerol 3-phosphate -> H+ + Phosphatidylglycerophosphate (dihexadec-9-enoyl, n-C16:1) + CMP in the cytoplasm. Phosphatidylglycerol synthase (n-C16:1) (EC 2.7.8.5), encoded by G_CUJ27934__46__1. MetaNetX MNXR102594.
- Phosphatidylglycerophosphate (dihexadec-9-enoyl, n-C16:1) + H2O -> Phosphatidylglycerol (dihexadec-9-enoyl, n-C16:1) + Phosphate in the cytoplasm. Phosphatidylglycerol phosphate phosphatase (n-C16:1) (EC 3.1.3.27), encoded by G_CUI54968__46__1. MetaNetX MNXR102565.
- Phosphatidylglycerol (dihexadec-9-enoyl, n-C16:1) + 2 S-Adenosyl-L-methionine -> 2 H+ + 2 S-Adenosyl-L-homocysteine + Cyclopropane phosphatidylglycerol (dihexadec-9,10-cyclo-anoyl, n-C16:0 cyclo) in the cytoplasm. Cyclopropane fatty acid synthase (Phosphatidylglycerol, n-C16:0) (EC 2.1.1.79), encoded by G_CUJ16435__46__1 or G_CUJ28666__46__1. MetaNetX MNXR96653.
- Glycerol 3-phosphate + Dodecanoyl-ACP (n-C12:0ACP) -> 1-dodecanoyl-sn-glycerol 3-phosphate + Acyl carrier protein in the cytoplasm. Glycerol-3-phosphate acyltransferase (C12:0) (EC 2.3.1.15), encoded by G_CUI34515__46__1. MetaNetX MNXR99854.
- Dodecanoyl-ACP (n-C12:0ACP) + 1-dodecanoyl-sn-glycerol 3-phosphate -> 1,2-didodecanoyl-sn-glycerol 3-phosphate + Acyl carrier protein in the cytoplasm. 1-tetradecanoyl-sn-glycerol 3-phosphate O-acyltransferase (n-C12:0) (EC 2.3.1.51), encoded by G_CUJ38602__46__1 or G_CUI43529__46__1. MetaNetX MNXR95558.
- H+ + CTP + 1,2-didodecanoyl-sn-glycerol 3-phosphate -> CDP-1,2-didodecanoylglycerol + Diphosphate in the cytoplasm. CDP-diacylglycerol synthetase (n-C12:0) (EC 2.7.7.41), encoded by G_CUI76260__46__1. MetaNetX MNXR97154.
- CDP-1,2-didodecanoylglycerol + Glycerol 3-phosphate -> H+ + CMP + Phosphatidylglycerophosphate (didodecanoyl, n-C12:0) in the cytoplasm. Phosphatidylglycerol synthase (n-C12:0) (EC 2.7.8.5), encoded by G_CUJ27934__46__1. MetaNetX MNXR102589.
- H2O + Phosphatidylglycerophosphate (didodecanoyl, n-C12:0) -> Phosphate + Phosphatidylglycerol (didodecanoyl, n-C12:0) in the cytoplasm. Phosphatidylglycerol phosphate phosphatase (n-C14:0) (EC 3.1.3.27), encoded by G_CUI54968__46__1. MetaNetX MNXR102560.
- CDP-1,2-didodecanoylglycerol + L-Serine -> H+ + Phosphatidylserine (didodecanoyl, n-C12:0) + CMP in the cytoplasm. Phosphatidylserine syntase (n-C12:0) (EC 2.7.8.8), encoded by G_CUI38820__46__1. MetaNetX MNXR103266.
- H+ + Phosphatidylserine (didodecanoyl, n-C12:0) -> Phosphatidylethanolamine (didodecanoyl, n-C12:0) + CO2 in the cytoplasm. Phosphatidylserine decarboxylase (n-C12:0) (EC 4.1.1.65), encoded by G_CUI80894__46__1. MetaNetX MNXR103229.
- Glycerol 3-phosphate + Dodecanoly-phosphate (n-C12:0) -> H+ + Phosphate + 1-dodecanoyl-sn-glycerol 3-phosphate in the cytoplasm. Acyl-phosphate:glycerol-3-phosphate acyltransferase (C12:0), encoded by G_CUI78527__46__1. MetaNetX MNXR95869.
- Glycerol 3-phosphate + Octadecanoyl-phosphate (n-C18:0) -> H+ + Phosphate + 1-octadecanoyl-sn-glycerol 3-phosphate in the cytoplasm. Acyl-phosphate:glycerol-3-phosphate acyltransferase (C18:0), encoded by G_CUI78527__46__1. MetaNetX MNXR95874.
- Octadecanoyl-ACP (n-C18:0ACP) + 1-octadecanoyl-sn-glycerol 3-phosphate -> 1,2-dioctadecanoyl-sn-glycerol 3-phosphate + Acyl carrier protein in the cytoplasm. 1-octadecanoyl-sn-glycerol 3-phosphate O-acyltransferase (n-C18:0) (EC 2.3.1.51), encoded by G_CUJ38602__46__1 or G_CUI43529__46__1. MetaNetX MNXR95565.
- H+ + CTP + 1,2-dioctadecanoyl-sn-glycerol 3-phosphate -> CDP-1,2-dioctadecanoylglycerol + Diphosphate in the cytoplasm. CDP-diacylglycerol synthetase (n-C18:0) (EC 2.7.7.41), encoded by G_CUI76260__46__1. MetaNetX MNXR97160.
- L-Serine + CDP-1,2-dioctadecanoylglycerol -> H+ + Phosphatidylserine (dioctadecanoyl, n-C18:0) + CMP in the cytoplasm. Phosphatidylserine syntase (n-C18:0) (EC 2.7.8.8), encoded by G_CUI38820__46__1. MetaNetX MNXR103271.
- H+ + Phosphatidylserine (dioctadecanoyl, n-C18:0) -> Phosphatidylethanolamine (dioctadecanoyl, n-C18:0) + CO2 in the cytoplasm. Phosphatidylserine decarboxylase (n-C18:0) (EC 4.1.1.65), encoded by G_CUI80894__46__1. MetaNetX MNXR103234.
- Glycerol 3-phosphate + Hexadecanoyl-phosphate (n-C16:1) -> H+ + Phosphate + 1-hexadec-9-enoyl-sn-glycerol 3-phosphate in the cytoplasm. Acyl-phosphate:glycerol-3-phosphate acyltransferase (C16:1), encoded by G_CUI78527__46__1. MetaNetX MNXR95873.
- Glycerol 3-phosphate + Hexadecanoyl-phosphate (n-C16:0) -> H+ + 1-hexadecanoyl-sn-glycerol 3-phosphate + Phosphate in the cytoplasm. Acyl-phosphate:glycerol-3-phosphate acyltransferase (C16:0), encoded by G_CUI78527__46__1. MetaNetX MNXR95872.
- Glycerol 3-phosphate + Octadecanoyl-phosphate (n-C18:1) -> 1-octadec-11-enoyl-sn-glycerol 3-phosphate + H+ + Phosphate in the cytoplasm. Acyl-phosphate:glycerol-3-phosphate acyltransferase (C18:1), encoded by G_CUI78527__46__1. MetaNetX MNXR95875.
- Glycerol 3-phosphate + Tetradecanoyl-phosphate (n-C14:1) -> H+ + Phosphate + 1-tetradec-7-enoyl-sn-glycerol 3-phosphate in the cytoplasm. Acyl-phosphate:glycerol-3-phosphate acyltransferase (C14:1), encoded by G_CUI78527__46__1. MetaNetX MNXR95871.
- Glycerol 3-phosphate + Tetradecanoyl-phosphate (n-C14:0) -> H+ + Phosphate + 1-tetradecanoyl-sn-glycerol 3-phosphate in the cytoplasm. Acyl-phosphate:glycerol-3-phosphate acyltransferase (C14:0), encoded by G_CUI78527__46__1. MetaNetX MNXR95870.
- Glycerol 3-phosphate + Octadecanoyl-ACP (n-C18:0ACP) -> 1-octadecanoyl-sn-glycerol 3-phosphate + Acyl carrier protein in the cytoplasm. Glycerol-3-phosphate acyltransferase (C18:0) (EC 2.3.1.15), encoded by G_CUI78527__46__1. MetaNetX MNXR99860.
- H2O + Sn-Glycero-3-phospho-1-inositol -> H+ + Glycerol 3-phosphate + Myo-Inositol in the cytoplasm. Glycerophosphodiester phosphodiesterase (Glycerophosphoinositol) (EC 3.1.4.44), encoded by G_CUI78833__46__1. Rhea 16502, 16501; KEGG R01193; MetaNetX MNXR100414.
- H2O + Sn-Glycero-3-phosphocholine -> H+ + Choline + Glycerol 3-phosphate in the periplasm. Glycerophosphodiester phosphodiesterase (Glycerophosphocholine) (EC 3.1.4.46, 3.1.4.2), encoded by G_CUI78833__46__1. Rhea 16061, 16063; KEGG R01030; MetaNetX MNXR100410.
- H2O + Glycerophosphoserine -> H+ + L-Serine + Glycerol 3-phosphate in the periplasm. Glycerophosphodiester phosphodiesterase (Glycerophosphoserine) (EC 3.1.4.46), encoded by G_CUI78833__46__1. Rhea 29877, 29875; MetaNetX MNXR100412.
- Glycerophosphoglycerol + H2O -> H+ + Glycerol 3-phosphate + Glycerol in the cytoplasm. Glycerophosphodiester phosphodiesterase (Glycerophosphoglycerol) (EC 3.1.4.46), encoded by G_CUI78833__46__1. MetaNetX MNXR100413.
- H2O + 2-Acyl-sn-glycero-3-phosphoethanolamine (n-C18:0) -> H+ + Octadecanoate (n-C18:0) + Sn-Glycero-3-phosphoethanolamine in the cytoplasm. Lysophospholipase L2 (2-acylglycerophosphoethanolamine, n-C18:0) (EC 3.1.1.5), encoded by G_CUJ22385__46__1. MetaNetX MNXR101188.
- Sn-Glycero-3-phosphoethanolamine + H2O -> H+ + Glycerol 3-phosphate + Ethanolamine in the cytoplasm. Glycerophosphodiester phosphodiesterase (Glycerophosphoethanolamine) (EC 3.1.4.46, 3.1.4.2), encoded by G_CUI78833__46__1. Rhea 29320, 29322; KEGG R01470; MetaNetX MNXR100411.
- Octadecanoate (n-C18:0) + 2-Acyl-sn-glycero-3-phosphoglycerol (n-C18:0) + ATP -> Diphosphate + Phosphatidylglycerol (dioctadecanoyl, n-C18:0) + AMP in the cytoplasm. 2-acyl-glycerophospho-glycerol acyltransferase (n-C18:0), encoded by G_CUJ39081__46__1. MetaNetX MNXR94776.
- Octadecanoate (n-C18:0) + ATP + 2-Acyl-sn-glycero-3-phosphoethanolamine (n-C18:0) -> Diphosphate + Phosphatidylethanolamine (dioctadecanoyl, n-C18:0) + AMP in the cytoplasm. 2-acyl-glycerophospho-ethanolamine acyltransferase (n-C18:0) (EC 2.3.1.40), encoded by G_CUI44541__46__1 or G_CUI73078__46__1 or G_CUJ28338__46__1 or G_CUJ19770__46__1 or G_CUI49870__46__1 or G_CUJ39081__46__1. MetaNetX MNXR94762.
- Applipoprotein + Phosphatidylethanolamine (dihexadecanoyl, n-C16:0) -> Lipoprotein + 2-Acyl-sn-glycero-3-phosphoethanolamine (n-C16:0) in the periplasm. Apolipoprotein N-acyltransferase (phosphatidylethanolamine, periplasm), encoded by G_CUJ33133__46__1. MetaNetX MNXR95782.
- H2O + Phosphatidylglycerophosphate (ditetradecanoyl, n-C14:0) -> Phosphatidylglycerol (ditetradecanoyl, n-C14:0) + Phosphate in the periplasm. Phosphatidylglycerol phosphate phosphatase (periplasm, n-C14:0), encoded by G_CUI54968__46__1. MetaNetX MNXR102561.
- 2 Phosphatidylglycerol (ditetradecanoyl, n-C14:0) <-> Cardiolipin (tetratetradecanoyl, n-C14:0) + Glycerol in the periplasm. Cardiolipin synthase (periplasmic, n-C14:0), encoded by G_CUI70310__46__1 or G_CUJ03418__46__1 or G_CUJ26705__46__1. MetaNetX MNXR96782.
- 2 Phosphatidylglycerol (dioctadec-11-enoyl, n-C18:1) <-> Glycerol + Cardiolipin (tetraoctadec-11-enoyl, n-C18:1) in the periplasm. Cardiolipin synthase (periplasmic, n-C18:1), encoded by G_CUI70310__46__1 or G_CUJ26705__46__1. MetaNetX MNXR96788.
- 2 Phosphatidylglycerol (ditetradec-7-enoyl, n-C14:1) <-> Cardiolipin (tetratetradec-7-enoyl, n-C14:1) + Glycerol in the periplasm. Cardiolipin synthase (periplasmic, n-C14:1), encoded by G_CUI70310__46__1 or G_CUJ03418__46__1 or G_CUJ26705__46__1. MetaNetX MNXR96783.
- 2 Phosphatidylglycerol (dihexadec-9-enoyl, n-C16:1) <-> Glycerol + Cardiolipin (tetrahexadec-9-enoyl, n-C16:1) in the periplasm. Cardiolipin synthase (periplasmic, n-C16:1), no gene assigned. MetaNetX MNXR96786.
- H2O + Cardiolipin (tetrahexadec-9-enoyl, n-C16:1) -> H+ + 1,2-dihexadec-9-enoyl-sn-glycerol 3-phosphate + Phosphatidylglycerol (dihexadec-9-enoyl, n-C16:1) in the periplasm. Cardiolipin hydrolase (periplasm, n-C16:1), no gene assigned. MetaNetX MNXR96778.
- 2 Phosphatidylglycerol (dioctadecanoyl, n-C18:0) <-> Glycerol + Cardiolipin (tetraoctadecanoyl, n-C18:0) in the periplasm. Cardiolipin synthase (periplasmic, n-C18:0), encoded by G_CUI70310__46__1. MetaNetX MNXR96787.
- 2 Phosphatidylglycerol (didodecanoyl, n-C12:0) <-> Cardiolipin (tetradodecanoyl, n-C12:0) + Glycerol in the periplasm. Cardiolipin synthase (periplasmic, n-C12:0), encoded by G_CUI70310__46__1. MetaNetX MNXR96781.
- 2 Phosphatidylglycerol (dihexadecanoyl, n-C16:0) <-> Glycerol + Cardiolipin (tetrahexadecanoyl, n-C16:0) in the periplasm. Cardiolipin synthase (periplasmic, n-C16:0), encoded by G_CUI70310__46__1. MetaNetX MNXR96784.
- H2O + Phosphatidylglycerophosphate (ditetradec-7-enoyl, n-C14:1) -> Phosphatidylglycerol (ditetradec-7-enoyl, n-C14:1) + Phosphate in the periplasm. Phosphatidylglycerol phosphate phosphatase (periplasm, n-C14:1), encoded by G_CUI54968__46__1. MetaNetX MNXR102562.
- H2O + Phosphatidylglycerol (ditetradec-7-enoyl, n-C14:1) -> H+ + Tetradecenoate (n-C14:1) + 1-Acyl-sn-glycero-3-phosphoglycerol (n-C14:1) in the periplasm. Phospholipase A2 (phosphatidylglycerol, n-C14:1) (periplasm), encoded by G_CUJ27492__46__1. MetaNetX MNXR103005.
- H2O + 1-Acyl-sn-glycero-3-phosphoglycerol (n-C14:1) -> H+ + Tetradecenoate (n-C14:1) + Glycerophosphoglycerol in the periplasm. Lysophospholipase L1 (2-acylglycerophosphoglycerol, n-C14:1) (periplasm), encoded by G_CUI78905__46__1. MetaNetX MNXR101157.

Subsystem: Glycerophospholipid metabolism